Nucleotide Salvage Pathway in Bacillus subtilis subsp. subtilis str. 168
Subsystem of kh2_transposed_filled_constrained (YahyaFarooqi/AntiGEM), a genome-scale metabolic model of Bacillus subtilis subsp. subtilis str. 168. It holds 23 reactions and 18 genes.
The model file names no subsystems; reactions are grouped by the subsystem or pathway that their identifiers have in BiGG, VMH, KEGG or MetaCyc, so a group may be only a fragment of its pathway.

1. Adenylate kinase, EC 2.7.4.3
   AMP + ATP => 2 ADP  (cytosol)
   Genes: adk

2. ATP:cytidine 5'-phosphotransferase, EC 2.7.1.48, 2.7.1.213
   ATP + Cytidine => ADP + CMP + H+  (cytosol)
   Genes: udk

3. Cytidylate kinase (CMP), EC 2.7.4.25, 2.7.4.14
   ATP + CMP => ADP + CDP  (cytosol)
   Genes: cmk

4. Nucleoside-diphosphate kinase (ATP:CDP), EC 2.7.4.6
   ATP + CDP => ADP + CTP  (cytosol)
   Genes: ndk

5. Ribonucleoside-diphosphate reductase (CDP), EC 1.17.4.1
   CDP + Reduced thioredoxin => DCDP + H2O + Oxidized thioredoxin  (cytosol)
   Genes: nrdE and nrdF and nrdI

6. Nucleoside-diphosphate kinase (ATP:dCDP), EC 2.7.4.6
   ATP + DCDP => ADP + DCTP  (cytosol)
   Genes: ndk

7. Deoxyguanylate kinase (dGMP:ATP), EC 2.7.4.13, 2.7.4.12, 2.7.4.8
   ATP + DGMP => ADP + DGDP  (cytosol)
   Genes: gmk

8. Nucleoside-diphosphate kinase (ATP:dGDP), EC 2.7.4.6
   ATP + DGDP => ADP + DGTP  (cytosol)
   Genes: ndk

9. Guanylate kinase (GMP:ATP), EC 2.7.4.8
   ATP + GMP => ADP + GDP  (cytosol)
   Genes: gmk

10. Guanine phosphoribosyltransferase, EC 2.4.2.8, 2.4.2.7, 2.4.2.22
   GMP + Diphosphate => Guanine + 5-Phospho-alpha-D-ribose 1-diphosphate  (cytosol)
   Genes: hprT

11. Purine-nucleoside phosphorylase (Deoxyguanosine), EC 2.4.2.1, 2.4.2.4
   2-Deoxy-D-ribose 1-phosphate + Guanine => Deoxyguanosine + Phosphate  (cytosol)
   Genes: deoD or pupG

12. Nucleoside-diphosphate kinase (ATP:GDP), EC 2.7.4.6
   ATP + GDP => ADP + GTP  (cytosol)
   Genes: ndk

13. Nucleoside-diphosphate kinase (ATP:UDP), EC 2.7.4.6
   ATP + UDP => ADP + UTP  (cytosol)
   Genes: ndk

14. Nicotinate-nucleotide adenylyltransferase, EC 2.7.7.18, 2.7.7.1
   ATP + H+ + Nicotinate D-ribonucleotide => Deamino-NAD+ + Diphosphate  (cytosol)
   Genes: nadD

15. Ribonucleoside-diphosphate reductase (UDP), EC 1.17.4.1
   Reduced thioredoxin + UDP => DUDP + H2O + Oxidized thioredoxin  (cytosol)
   Genes: nrdE and nrdF and nrdI

16. Thymidylate synthase, EC 2.1.1.45
   DUMP + 5,10-Methylenetetrahydrofolate => 7,8-Dihydrofolate + DTMP  (cytosol)
   Genes: thyA or thyB

17. DTMP kinase, EC 2.7.4.13, 2.7.4.12, 2.7.4.9
   ATP + DTMP => ADP + DTDP  (cytosol)
   Genes: tmk

18. Nucleoside-diphosphate kinase (ATP:dTDP), EC 2.7.4.6
   ATP + DTDP => ADP + DTTP  (cytosol)
   Genes: ndk

19. 5'-nucleotidase (dTMP), EC 3.1.3.35, 3.1.3.89, 3.1.3.5
   DTMP + H2O => Phosphate + Thymidine  (cytosol)
   Genes: yfkN

20. Thymidine phosphorylase, EC 2.4.2.4, 2.4.2.2
   Phosphate + Thymidine => 2-Deoxy-D-ribose 1-phosphate + Thymine  (cytosol)
   Genes: pdp

21. UMP kinase, EC 2.7.4.4, 2.7.4.22, 2.7.4.14
   ATP + UMP => ADP + UDP  (cytosol)
   Genes: cmk or pyrH

22. Ribonucleoside-diphosphate reductase (ADP), EC 1.17.4.1
   ADP + Reduced thioredoxin => DADP + H2O + Oxidized thioredoxin  (cytosol)
   Genes: nrdE and nrdF and nrdI

23. Nucleoside-diphosphate kinase (ATP:dADP), EC 2.7.4.6
   ATP + DADP => ADP + DATP  (cytosol)
   Genes: ndk